Pathway: Metabolic pathways - Nocardia sp. CS682 (part 5 of 10)
KEGG pathway noz01100
Organism: Nocardia sp. CS682 (Prokaryotes > Bacteria > Actinomycetota > Nocardia)
Genes are placed on KEGG's reference pathway by orthology. The organism may not use every step.

Pentose phosphate pathway (Pentose phosphate cycle) (module M00004, partly present)
2) D-Glucono-1,5-lactone 6-phosphate <=> 6-Phospho-D-gluconate. D-Glucono-1,5-lactone 6-phosphate + H2O <=> 6-Phospho-D-gluconate (R02035, EC 3.1.1.31). Catalysed by 6-phosphogluconolactonase: pgl (DMB37_06940); 6-phosphogluconolactonase: DMB37_12115.
3) 6-Phospho-D-gluconate <=> D-Ribulose 5-phosphate. 6-Phospho-D-gluconate + NADP+ <=> D-Ribulose 5-phosphate + CO2 + NADPH + H+ (R01528, EC 1.1.1.44). Catalysed by 6-phosphogluconate dehydrogenase: DMB37_11970, gnd (DMB37_19615). Alternatively: 6-Phospho-D-gluconate + NAD+ <=> D-Ribulose 5-phosphate + CO2 + NADH + H+ (R10221, EC 1.1.1.343). Catalysed by 6-phosphogluconate dehydrogenase: DMB37_11970, gnd.
4) D-Ribulose 5-phosphate <=> D-Xylulose 5-phosphate. Reaction R01529 (rpe), as in step 13 of module M00165.
5) From the product of step 3: D-Ribulose 5-phosphate <=> D-Ribose 5-phosphate. Reaction R01056 (DMB37_18795, DMB37_29400), as in step 12 of module M00165.
6) D-Ribose 5-phosphate + D-Xylulose 5-phosphate <=> Sedoheptulose 7-phosphate + D-Glyceraldehyde 3-phosphate. Reaction R01641 (DMB37_06920), as in step 11 of module M00165.
7) Sedoheptulose 7-phosphate + D-Glyceraldehyde 3-phosphate <=> D-Erythrose 4-phosphate + D-Fructose 6-phosphate. Reaction R08575 (tal), as in step 9 of module M00165.
8) D-Erythrose 4-phosphate + D-Xylulose 5-phosphate <=> D-Fructose 6-phosphate + D-Glyceraldehyde 3-phosphate. Reaction R01067 (DMB37_06920), as in step 7 of module M00165.
9) D-Fructose 6-phosphate <=> alpha-D-Glucose 6-phosphate. Reaction R13199 (DMB37_16510), as in step 2 of module M00001.
10) alpha-D-Glucose 6-phosphate <=> beta-D-Glucose 6-phosphate (R02739, EC 5.3.1.9). Catalysed by glucose-6-phosphate isomerase: DMB37_16510.

Leucine degradation, leucine => acetoacetate + acetyl-CoA (module M00036, partly present)
1) L-Leucine <=> 4-Methyl-2-oxopentanoate. L-Leucine + 2-Oxoglutarate <=> 4-Methyl-2-oxopentanoate + L-Glutamate (R01090, EC 2.6.1.42). Catalysed by branched-chain amino acid aminotransferase: DMB37_31910.
2) 4-Methyl-2-oxopentanoate + Enzyme N6-(lipoyl)lysine => [Dihydrolipoyllysine-residue (2-methylpropanoyl)transferase] S-(3-methylbutanoyl)dihydrolipoyllysine. 4-Methyl-2-oxopentanoate + Thiamin diphosphate <=> 3-Methyl-1-hydroxybutyl-ThPP + CO2 (R07601, EC 1.2.4.4). Catalysed by 2-oxoisovalerate dehydrogenase E1 component subunit alpha: pdhA (DMB37_26875); 2-oxoisovalerate dehydrogenase E1 component subunit beta: DMB37_26880; 2-oxoisovalerate dehydrogenase E1 component: DMB37_06945. Then: 3-Methyl-1-hydroxybutyl-ThPP + Enzyme N6-(lipoyl)lysine <=> [Dihydrolipoyllysine-residue (2-methylpropanoyl)transferase] S-(3-methylbutanoyl)dihydrolipoyllysine + Thiamin diphosphate (R07602, EC 1.2.4.4). Catalysed by 2-oxoisovalerate dehydrogenase E1 component subunit alpha: pdhA; 2-oxoisovalerate dehydrogenase E1 component subunit beta: DMB37_26880; 2-oxoisovalerate dehydrogenase E1 component: DMB37_06945.
3) [Dihydrolipoyllysine-residue (2-methylpropanoyl)transferase] S-(3-methylbutanoyl)dihydrolipoyllysine <=> 3-Methylbutanoyl-CoA + Enzyme N6-(dihydrolipoyl)lysine. 3-Methylbutanoyl-CoA + Enzyme N6-(dihydrolipoyl)lysine <=> CoA + [Dihydrolipoyllysine-residue (2-methylpropanoyl)transferase] S-(3-methylbutanoyl)dihydrolipoyllysine (R04097, EC 2.3.1.168). Catalysed by 2-oxoisovalerate dehydrogenase E2 component (dihydrolipoyl transacylase): DMB37_26885.
4) Enzyme N6-(dihydrolipoyl)lysine <=> Enzyme N6-(lipoyl)lysine. Reaction R07618 (lpdA), as in step 6 of module M00009.
5) From the product of step 3: 3-Methylbutanoyl-CoA <=> 3-Methylcrotonyl-CoA. 3-Methylbutanoyl-CoA + FAD <=> 3-Methylcrotonyl-CoA + FADH2 (R04095, EC 1.3.8.7). Catalysed by acyl-CoA dehydrogenase: DMB37_02900, DMB37_09015, DMB37_09300, DMB37_12260, DMB37_12960, DMB37_18530, DMB37_18715, DMB37_21115, DMB37_23435, DMB37_35725, DMB37_38085, DMB37_39575, DMB37_40480.
6) 3-Methylcrotonyl-CoA <=> 3-Methylglutaconyl-CoA. ATP + 3-Methylcrotonyl-CoA + HCO3- <=> ADP + Orthophosphate + 3-Methylglutaconyl-CoA (R04138, EC 6.4.1.4). Catalysed by 3-methylcrotonyl-CoA carboxylase alpha subunit: DMB37_16775; 3-methylcrotonyl-CoA carboxylase beta subunit: DMB37_16770.
7) 3-Methylglutaconyl-CoA <=> (S)-3-Hydroxy-3-methylglutaryl-CoA. Reaction R02085. No gene is listed for this step.
8) (S)-3-Hydroxy-3-methylglutaryl-CoA <=> Acetoacetate. (S)-3-Hydroxy-3-methylglutaryl-CoA <=> Acetyl-CoA + Acetoacetate (R01360, EC 4.1.3.4). Catalysed by hydroxymethylglutaryl-CoA lyase: DMB37_02990, DMB37_14040.

Menaquinone biosynthesis, chorismate (+ polyprenyl-PP) => menaquinol (module M00116, partly present)
1) Chorismate <=> Isochorismate (R01717, EC 5.4.4.2). Catalysed by isochorismate synthase: DMB37_19670.
2) Isochorismate <=> 2-Succinyl-5-enolpyruvyl-6-hydroxy-3-cyclohexene-1-carboxylate. Isochorismate + 2-Oxoglutarate <=> 2-Succinyl-5-enolpyruvyl-6-hydroxy-3-cyclohexene-1-carboxylate + CO2 (R08165, EC 2.2.1.9). Catalysed by 2-succinyl-5-enolpyruvyl-6-hydroxy-3-cyclohexene-1-carboxylate synthase: DMB37_17400.
3) 2-Succinyl-5-enolpyruvyl-6-hydroxy-3-cyclohexene-1-carboxylate <=> (1R,6R)-6-Hydroxy-2-succinylcyclohexa-2,4-diene-1-carboxylate. Reaction R08166. No gene is listed for this step.
4) (1R,6R)-6-Hydroxy-2-succinylcyclohexa-2,4-diene-1-carboxylate <=> 2-Succinylbenzoate. 2-Succinylbenzoate + H2O <=> (1R,6R)-6-Hydroxy-2-succinylcyclohexa-2,4-diene-1-carboxylate (R04031, EC 4.2.1.113). Catalysed by o-succinylbenzoate synthase: DMB37_20180.
5) 2-Succinylbenzoate <=> 2-Succinylbenzoyl-CoA. ATP + 2-Succinylbenzoate + CoA <=> AMP + Diphosphate + 2-Succinylbenzoyl-CoA (R04030, EC 6.2.1.26). Catalysed by o-succinylbenzoate---CoA ligase: DMB37_17425.
6) 2-Succinylbenzoyl-CoA <=> 1,4-Dihydroxy-2-naphthoyl-CoA. 2-Succinylbenzoyl-CoA <=> 1,4-Dihydroxy-2-naphthoyl-CoA + H2O (R07263, EC 4.1.3.36). Catalysed by naphthoate synthase: DMB37_17415.
7) 1,4-Dihydroxy-2-naphthoyl-CoA <=> 1,4-Dihydroxy-2-naphthoate. 1,4-Dihydroxy-2-naphthoyl-CoA + H2O <=> 1,4-Dihydroxy-2-naphthoate + CoA (R07262, EC 3.1.2.28). Catalysed by 1,4-dihydroxy-2-naphthoyl-CoA hydrolase: DMB37_40290.
8) 1,4-Dihydroxy-2-naphthoate + all-trans-Polyprenyl diphosphate <=> Demethylmenaquinol. all-trans-Polyprenyl diphosphate + 1,4-Dihydroxy-2-naphthoate <=> Demethylmenaquinol + Diphosphate + CO2 (R10757, EC 2.5.1.74). Catalysed by 1,4-dihydroxy-2-naphthoate polyprenyltransferase: DMB37_17460.
9) Demethylmenaquinol <=> Menaquinol. Demethylmenaquinol + S-Adenosyl-L-methionine <=> Menaquinol + S-Adenosyl-L-homocysteine (R09736, EC 2.1.1.163). Catalysed by demethylmenaquinone methyltransferase / 2-methoxy-6-polyprenyl-1,4-benzoquinol methylase: DMB37_17365.

NAD biosynthesis, tryptophan => quinolinate => NAD (module M00912, partly present)
1) L-Tryptophan <=> L-Formylkynurenine. L-Tryptophan + Oxygen <=> L-Formylkynurenine (R00678, EC 1.13.11.11). Catalysed by tryptophan 2,3-dioxygenase: DMB37_03175, DMB37_34435, DMB37_35930.
2) L-Formylkynurenine <=> L-Kynurenine. Reaction R01959. No gene is listed for this step.
3) L-Kynurenine <=> 3-Hydroxy-L-kynurenine. L-Kynurenine + Oxygen + NADPH + H+ <=> 3-Hydroxy-L-kynurenine + NADP+ + H2O (R01960, EC 1.14.13.9). Catalysed by kynurenine 3-monooxygenase: DMB37_35955.
4) 3-Hydroxy-L-kynurenine <=> 3-Hydroxyanthranilate. 3-Hydroxy-L-kynurenine + H2O <=> 3-Hydroxyanthranilate + L-Alanine (R02668, EC 3.7.1.3). Catalysed by kynureninase: DMB37_03180, DMB37_34430, DMB37_35925.
5) 3-Hydroxyanthranilate <=> 2-Amino-3-carboxymuconate semialdehyde. Reaction R02665. No gene is listed for this step.
6) 2-Amino-3-carboxymuconate semialdehyde <=> Quinolinate. Quinolinate + H2O <=> 2-Amino-3-carboxymuconate semialdehyde (R04293). Non-enzymatic.
7) Quinolinate <=> Nicotinate D-ribonucleotide. Reaction R03348 (DMB37_32740), as in step 3 of module M00115.
8) Nicotinate D-ribonucleotide <=> Deamino-NAD+. Reaction R03005 (DMB37_30055), as in step 4 of module M00115.
9) Deamino-NAD+ <=> NAD+. Reaction R00189 (DMB37_11265), as in step 5 of module M00115. Alternatively: Reaction R00257 (DMB37_18370), as in step 5 of module M00115.

Shikimate pathway, phosphoenolpyruvate + erythrose-4P => chorismate (module M00022, partly present)
1) Phosphoenolpyruvate + D-Erythrose 4-phosphate <=> 2-Dehydro-3-deoxy-D-arabino-heptonate 7-phosphate. Phosphoenolpyruvate + D-Erythrose 4-phosphate + H2O <=> 2-Dehydro-3-deoxy-D-arabino-heptonate 7-phosphate + Orthophosphate (R01826, EC 2.5.1.54). Catalysed by 3-deoxy-7-phosphoheptulonate synthase: DMB37_24490, DMB37_32100.
2) 2-Dehydro-3-deoxy-D-arabino-heptonate 7-phosphate <=> 3-Dehydroquinate. 2-Dehydro-3-deoxy-D-arabino-heptonate 7-phosphate <=> 3-Dehydroquinate + Orthophosphate (R03083, EC 4.2.3.4). Catalysed by 3-dehydroquinate synthase: DMB37_07420; shikimate kinase / 3-dehydroquinate synthase: DMB37_07415.
3) 3-Dehydroquinate <=> 3-Dehydroshikimate. 3-Dehydroquinate <=> 3-Dehydroshikimate + H2O (R03084, EC 4.2.1.10). Catalysed by 3-dehydroquinate dehydratase II: aroQ (DMB37_19880).
4) 3-Dehydroshikimate <=> Shikimate. Reaction R02413. No gene is listed for this step.
5) Shikimate <=> Shikimate 3-phosphate. ATP + Shikimate <=> ADP + Shikimate 3-phosphate (R02412, EC 2.7.1.71). Catalysed by shikimate kinase / 3-dehydroquinate synthase: DMB37_07415.
6) Shikimate 3-phosphate <=> 5-O-(1-Carboxyvinyl)-3-phosphoshikimate. Phosphoenolpyruvate + Shikimate 3-phosphate <=> Orthophosphate + 5-O-(1-Carboxyvinyl)-3-phosphoshikimate (R03460, EC 2.5.1.19). Catalysed by 3-phosphoshikimate 1-carboxyvinyltransferase: aroA (DMB37_13655).
7) 5-O-(1-Carboxyvinyl)-3-phosphoshikimate <=> Chorismate. 5-O-(1-Carboxyvinyl)-3-phosphoshikimate <=> Chorismate + Orthophosphate (R01714, EC 4.2.3.5). Catalysed by chorismate synthase: DMB37_07410.

Tryptophan biosynthesis, chorismate => tryptophan (module M00023, partly present)
1) Chorismate <=> Anthranilate. Chorismate + Ammonia <=> Anthranilate + Pyruvate + H2O (R00985, EC 4.1.3.27). Catalysed by anthranilate synthase component I: DMB37_32880. Alternatively: Chorismate + L-Glutamine <=> Anthranilate + Pyruvate + L-Glutamate (R00986, EC 4.1.3.27). Catalysed by anthranilate synthase component I: DMB37_32880.
2) Anthranilate <=> N-(5-Phospho-D-ribosyl)anthranilate. N-(5-Phospho-D-ribosyl)anthranilate + Diphosphate <=> Anthranilate + 5-Phospho-alpha-D-ribose 1-diphosphate (R01073, EC 2.4.2.18). Catalysed by anthranilate phosphoribosyltransferase: trpD (DMB37_32065).
3) N-(5-Phospho-D-ribosyl)anthranilate <=> 1-(2-Carboxyphenylamino)-1-deoxy-D-ribulose 5-phosphate (R03509, EC 5.3.1.24). Catalysed by phosphoribosyl isomerase A: DMB37_32825.
4) 1-(2-Carboxyphenylamino)-1-deoxy-D-ribulose 5-phosphate <=> Indoleglycerol phosphate. 1-(2-Carboxyphenylamino)-1-deoxy-D-ribulose 5-phosphate <=> Indoleglycerol phosphate + CO2 + H2O (R03508, EC 4.1.1.48). Catalysed by indole-3-glycerol phosphate synthase: DMB37_32890.
5) Indoleglycerol phosphate <=> L-Tryptophan. L-Serine + Indoleglycerol phosphate <=> L-Tryptophan + D-Glyceraldehyde 3-phosphate + H2O (R02722, EC 4.2.1.20). Catalysed by tryptophan synthase alpha chain: DMB37_32900; tryptophan synthase beta chain: trpB (DMB37_32895).

Riboflavin biosynthesis, plants and bacteria, GTP => riboflavin/FMN/FAD (module M00125, partly present)
1) GTP <=> 2,5-Diamino-6-(5-phospho-D-ribosylamino)pyrimidin-4(3H)-one. GTP + 4 H2O <=> Formate + 2,5-Diamino-6-(5-phospho-D-ribosylamino)pyrimidin-4(3H)-one + 2 Orthophosphate (R00425, EC 3.5.4.25). Catalysed by GTP cyclohydrolase II: DMB37_01695; 3,4-dihydroxy 2-butanone 4-phosphate synthase / GTP cyclohydrolase II: DMB37_07135.
2) 2,5-Diamino-6-(5-phospho-D-ribosylamino)pyrimidin-4(3H)-one <=> 5-Amino-6-(5'-phosphoribosylamino)uracil. Reaction R03459. No gene is listed for this step.
3) 5-Amino-6-(5'-phosphoribosylamino)uracil <=> 5-Amino-6-(5'-phospho-D-ribitylamino)uracil. Reaction R03458. No gene is listed for this step.
4) 5-Amino-6-(5'-phospho-D-ribitylamino)uracil <=> 5-Amino-6-(1-D-ribitylamino)uracil. Reaction R07280. No gene is listed for this step.
5) New starting compound: D-Ribulose 5-phosphate <=> L-3,4-Dihydroxybutan-2-one 4-phosphate. D-Ribulose 5-phosphate <=> L-3,4-Dihydroxybutan-2-one 4-phosphate + Formate (R07281, EC 4.1.99.12). Catalysed by 3,4-dihydroxy 2-butanone 4-phosphate synthase / GTP cyclohydrolase II: DMB37_07135.
6) 5-Amino-6-(1-D-ribitylamino)uracil + L-3,4-Dihydroxybutan-2-one 4-phosphate <=> 6,7-Dimethyl-8-(D-ribityl)lumazine. 5-Amino-6-(1-D-ribitylamino)uracil + L-3,4-Dihydroxybutan-2-one 4-phosphate <=> 6,7-Dimethyl-8-(D-ribityl)lumazine + 2 H2O + Orthophosphate (R04457, EC 2.5.1.78). Catalysed by 6,7-dimethyl-8-ribityllumazine synthase: DMB37_07130.
7) 6,7-Dimethyl-8-(D-ribityl)lumazine <=> Riboflavin. 2 6,7-Dimethyl-8-(D-ribityl)lumazine <=> Riboflavin + 5-Amino-6-(1-D-ribitylamino)uracil (R00066, EC 2.5.1.9). Catalysed by riboflavin synthase: DMB37_07140.
8) Riboflavin <=> FMN. ATP + Riboflavin <=> ADP + FMN (R00549, EC 2.7.1.26). Catalysed by riboflavin kinase / FMN adenylyltransferase: DMB37_09210.
9) FMN <=> FAD. ATP + FMN <=> Diphosphate + FAD (R00161, EC 2.7.7.2). Catalysed by riboflavin kinase / FMN adenylyltransferase: DMB37_09210.

F420 biosynthesis, archaea (module M00378, partly present)
1) 5-Amino-6-(1-D-ribitylamino)uracil <=> 5-Amino-5-(4-hydroxybenzyl)-6-(D-ribitylimino)-5,6-dihydrouracil. 5-Amino-6-(1-D-ribitylamino)uracil + L-Tyrosine + S-Adenosyl-L-methionine <=> 5-Amino-5-(4-hydroxybenzyl)-6-(D-ribitylimino)-5,6-dihydrouracil + Iminoglycine + L-Methionine + 5'-Deoxyadenosine (R12161, EC 2.5.1.147). Catalysed by FO synthase: fbiC (DMB37_14595).
2) 5-Amino-5-(4-hydroxybenzyl)-6-(D-ribitylimino)-5,6-dihydrouracil <=> 7,8-Didemethyl-8-hydroxy-5-deazariboflavin. 5-Amino-5-(4-hydroxybenzyl)-6-(D-ribitylimino)-5,6-dihydrouracil + S-Adenosyl-L-methionine <=> 7,8-Didemethyl-8-hydroxy-5-deazariboflavin + Ammonia + L-Methionine + 5'-Deoxyadenosine (R12162, EC 4.3.1.32). Catalysed by FO synthase: fbiC.
3) New starting compound: (2S)-2-Phospholactate <=> (2S)-Lactyl-2-diphospho-5'-guanosine. (2S)-2-Phospholactate + GTP <=> (2S)-Lactyl-2-diphospho-5'-guanosine + Diphosphate (R09397, EC 2.7.7.68). Catalysed by 2-phospho-L-lactate/phosphoenolpyruvate guanylyltransferase: cofC (DMB37_10555).
4) (2S)-Lactyl-2-diphospho-5'-guanosine + 7,8-Didemethyl-8-hydroxy-5-deazariboflavin <=> Coenzyme F420-0. 7,8-Didemethyl-8-hydroxy-5-deazariboflavin + (2S)-Lactyl-2-diphospho-5'-guanosine <=> Coenzyme F420-0 + GMP (R09398, EC 2.7.8.28). Catalysed by LPPG:FO 2-phospho-L-lactate transferase: DMB37_13820.
5) Coenzyme F420-0 <=> Coenzyme F420-1. Coenzyme F420-0 + GTP + L-Glutamate <=> Coenzyme F420-1 + GDP + Orthophosphate (R09399, EC 6.3.2.31). Catalysed by dehydro coenzyme F420 reductase / coenzyme F420-0:L-glutamate ligase / coenzyme F420-1:gamma-L-glutamate ligase: DMB37_13815.
6) Coenzyme F420-1 <=> Coenzyme F420. Coenzyme F420-1 + GTP + L-Glutamate <=> Coenzyme F420 + GDP + Orthophosphate (R09400, EC 6.3.2.34). Catalysed by dehydro coenzyme F420 reductase / coenzyme F420-0:L-glutamate ligase / coenzyme F420-1:gamma-L-glutamate ligase: DMB37_13815.

Pimeloyl-ACP biosynthesis, BioC-BioH pathway, malonyl-ACP => pimeloyl-ACP (module M00572, partly present)
1) Malonyl-[acyl-carrier protein] <=> Malonyl-[acp] methyl ester. Reaction R09543. No gene is listed for this step.
2) Malonyl-[acp] methyl ester <=> 3-Ketoglutaryl-[acp] methyl ester. Malonyl-[acp] methyl ester + Malonyl-[acyl-carrier protein] <=> 3-Ketoglutaryl-[acp] methyl ester + CO2 + Acyl-carrier protein (R10115, EC 2.3.1.179). Catalysed by 3-oxoacyl-[acyl-carrier-protein] synthase II: DMB37_02565, DMB37_02570, DMB37_02580, DMB37_02605, DMB37_33215.
3) 3-Ketoglutaryl-[acp] methyl ester <=> 3-Hydroxyglutaryl-[acp] methyl ester. 3-Ketoglutaryl-[acp] methyl ester + NADPH + H+ <=> 3-Hydroxyglutaryl-[acp] methyl ester + NADP+ (R10116, EC 1.1.1.100). Catalysed by 3-oxoacyl-[acyl-carrier protein] reductase: DMB37_00840, DMB37_00845, DMB37_01240, DMB37_02400, DMB37_02630, DMB37_04745, DMB37_05245, DMB37_08425, DMB37_09005, DMB37_16020, DMB37_19640, DMB37_22805, DMB37_27995, DMB37_34290, DMB37_34450.
4) 3-Hydroxyglutaryl-[acp] methyl ester <=> Enoylglutaryl-[acp] methyl ester. 3-Hydroxyglutaryl-[acp] methyl ester <=> Enoylglutaryl-[acp] methyl ester + H2O (R10117, EC 4.2.1.59). Catalysed by 3-hydroxyacyl-[acyl-carrier-protein] dehydratase: DMB37_02575, DMB37_02600.
5) Enoylglutaryl-[acp] methyl ester <=> Glutaryl-[acp] methyl ester. Reaction R10118. No gene is listed for this step.
6) Glutaryl-[acp] methyl ester <=> 3-Ketopimeloyl-[acp] methyl ester. Glutaryl-[acp] methyl ester + Malonyl-[acyl-carrier protein] <=> 3-Ketopimeloyl-[acp] methyl ester + CO2 + Acyl-carrier protein (R10119, EC 2.3.1.179). Catalysed by 3-oxoacyl-[acyl-carrier-protein] synthase II: DMB37_02565, DMB37_02570, DMB37_02580, DMB37_02605, DMB37_33215.
7) 3-Ketopimeloyl-[acp] methyl ester <=> 3-Hydroxypimeloyl-[acp] methyl ester. 3-Ketopimeloyl-[acp] methyl ester + NADPH + H+ <=> 3-Hydroxypimeloyl-[acp] methyl ester + NADP+ (R10120, EC 1.1.1.100). Catalysed by 3-oxoacyl-[acyl-carrier protein] reductase: DMB37_00840, DMB37_00845, DMB37_01240, DMB37_02400, DMB37_02630, DMB37_04745, DMB37_05245, DMB37_08425, DMB37_09005, DMB37_16020, DMB37_19640, DMB37_22805, DMB37_27995, DMB37_34290, DMB37_34450.
8) 3-Hydroxypimeloyl-[acp] methyl ester <=> Enoylpimeloyl-[acp] methyl ester. 3-Hydroxypimeloyl-[acp] methyl ester <=> Enoylpimeloyl-[acp] methyl ester + H2O (R10121, EC 4.2.1.59). Catalysed by 3-hydroxyacyl-[acyl-carrier-protein] dehydratase: DMB37_02575, DMB37_02600.
9) Enoylpimeloyl-[acp] methyl ester <=> Pimeloyl-[acyl-carrier protein] methyl ester. Reaction R10122. No gene is listed for this step.
10) Pimeloyl-[acyl-carrier protein] methyl ester <=> Pimeloyl-[acyl-carrier protein]. Reaction R09725. No gene is listed for this step.

Thiamine biosynthesis, prokaryotes, AIR (+ DXP/glycine) => TMP/TPP (module M00895, partly present)
1) Sulfur-carrier protein <=> Adenylyl-[sulfur-carrier protein]. Reaction R07459. No gene is listed for this step.
2) Adenylyl-[sulfur-carrier protein] <=> Thiocarboxy-[sulfur-carrier protein]. Reaction R07461. No gene is listed for this step.
3) New starting compound: Glycine <=> Iminoglycine. Glycine + Oxygen <=> Iminoglycine + Hydrogen peroxide (R07463, EC 1.4.3.19). Catalysed by glycine oxidase: thiO (DMB37_18750).
4) 1-Deoxy-D-xylulose 5-phosphate + Iminoglycine + Thiocarboxy-[sulfur-carrier protein] <=> 2-[(2R,5Z)-2-Carboxy-4-methylthiazol-5(2H)-ylidene]ethyl phosphate. 1-Deoxy-D-xylulose 5-phosphate + Iminoglycine + Thiocarboxy-[sulfur-carrier protein] <=> 2-[(2R,5Z)-2-Carboxy-4-methylthiazol-5(2H)-ylidene]ethyl phosphate + Sulfur-carrier protein + 2 H2O (R10247, EC 2.8.1.10). Catalysed by thiazole synthase: thiG (DMB37_18740).
5) 2-[(2R,5Z)-2-Carboxy-4-methylthiazol-5(2H)-ylidene]ethyl phosphate <=> 2-(2-Carboxy-4-methylthiazol-5-yl)ethyl phosphate. Reaction R09977. No gene is listed for this step.
6) New starting compound: Aminoimidazole ribotide <=> 4-Amino-2-methyl-5-(phosphooxymethyl)pyrimidine. Aminoimidazole ribotide + S-Adenosyl-L-methionine <=> 4-Amino-2-methyl-5-(phosphooxymethyl)pyrimidine + 5'-Deoxyadenosine + L-Methionine + Formate + CO (R03472, EC 4.1.99.17). Catalysed by phosphomethylpyrimidine synthase: DMB37_18565.
7) 4-Amino-2-methyl-5-(phosphooxymethyl)pyrimidine <=> 4-Amino-5-hydroxymethyl-2-methylpyrimidine diphosphate. ATP + 4-Amino-2-methyl-5-(phosphooxymethyl)pyrimidine <=> ADP + 4-Amino-5-hydroxymethyl-2-methylpyrimidine diphosphate (R04509, EC 2.7.4.7). Catalysed by hydroxymethylpyrimidine/phosphomethylpyrimidine kinase: thiD (DMB37_18640), thiD (DMB37_35005).
8) 4-Amino-5-hydroxymethyl-2-methylpyrimidine diphosphate + 2-(2-Carboxy-4-methylthiazol-5-yl)ethyl phosphate <=> Thiamin monophosphate. 4-Amino-5-hydroxymethyl-2-methylpyrimidine diphosphate + 2-(2-Carboxy-4-methylthiazol-5-yl)ethyl phosphate <=> Thiamin monophosphate + Diphosphate + CO2 (R10712, EC 2.5.1.3). Catalysed by thiamine-phosphate pyrophosphorylase: DMB37_18755.
9) Thiamin monophosphate <=> Thiamin diphosphate. ATP + Thiamin monophosphate <=> ADP + Thiamin diphosphate (R00617, EC 2.7.4.16). Catalysed by thiamine-monophosphate kinase: DMB37_10525.

Mycolic acid biosynthesis, meromycolic acid + alpha-carboxyacyl-CoA + trehalose => TMM => TDM/mAGP/GMM (module M00887, partly present)
1) Very-long-chain acyl-CoA <=> Very-long-chain alpha-carboxyacyl-CoA. ATP + Very-long-chain acyl-CoA + HCO3- <=> ADP + Orthophosphate + Very-long-chain alpha-carboxyacyl-CoA (R13256, EC 6.4.1.-). Catalysed by acetyl-CoA/propionyl-CoA/long-chain acyl-CoA carboxylase, biotin carboxylase, biotin carboxyl carrier protein: DMB37_26695; long-chain acyl-CoA carboxylase carboxyl transferase subunit: DMB37_21780; propionyl-CoA/long-chain acyl-CoA carboxylase carboxyl transferase subunit: DMB37_26720.
2) New starting compound: Meromycolic acid <=> Meromycoloyl-[acp Pks13]. ATP + Meromycolic acid + Acyl-carrier protein <=> AMP + Diphosphate + Meromycoloyl-[acp Pks13] (R13274, EC 6.2.1.-). Catalysed by fatty acyl-AMP ligase FadD32: DMB37_21770, DMB37_22100.
3) Meromycoloyl-[acp Pks13] + Very-long-chain alpha-carboxyacyl-CoA + alpha,alpha-Trehalose <=> Trehalose mycolic-beta-ketoester. Meromycoloyl-[acp] + Very-long-chain alpha-carboxyacyl-CoA + alpha,alpha-Trehalose <=> Trehalose mycolic-beta-ketoester + CoA + CO2 + Acyl-carrier protein (R13275). Catalysed by polyketide synthase 13: DMB37_21775.
4) Trehalose mycolic-beta-ketoester <=> Trehalose monomycolate. Trehalose monomycolate + NADP+ <=> Trehalose mycolic-beta-ketoester + NADPH + H+ (R13276). Catalysed by mycolic acid reductase: DMB37_28820.
5) Trehalose monomycolate <=> Trehalose dimycolate. 2 Trehalose monomycolate <=> alpha,alpha-Trehalose + Trehalose dimycolate (R13277, EC 2.3.1.122). Catalysed by diacylglycerol O-acyltransferase / trehalose O-mycolyltransferase / mycolyltransferase Ag85: DMB37_21730, DMB37_21735, DMB37_21740, DMB37_21745.
6) From the product of step 4: Trehalose monomycolate <=> mAGP. Trehalose monomycolate + AGP <=> alpha,alpha-Trehalose + mAGP (R13278, EC 2.3.1.-). Catalysed by diacylglycerol O-acyltransferase / trehalose O-mycolyltransferase / mycolyltransferase Ag85: DMB37_21730, DMB37_21735, DMB37_21740, DMB37_21745.
7) From the product of step 4: Trehalose monomycolate + D-Glucose <=> Glucose monomycolate. Trehalose monomycolate + D-Glucose <=> alpha,alpha-Trehalose + Glucose monomycolate (R13280, EC 2.3.1.-). Catalysed by diacylglycerol O-acyltransferase / trehalose O-mycolyltransferase / mycolyltransferase Ag85: DMB37_21730, DMB37_21735, DMB37_21740, DMB37_21745.

De novo pyrimidine biosynthesis, glutamine (+ PRPP) => UMP (module M00051, partly present)
1) L-Glutamine <=> Carbamoyl phosphate. Reaction R00575 (carB, DMB37_07275), as in step 2 of module M00978.
2) Carbamoyl phosphate <=> N-Carbamoyl-L-aspartate. Carbamoyl phosphate + L-Aspartate <=> Orthophosphate + N-Carbamoyl-L-aspartate (R01397, EC 2.1.3.2). Catalysed by aspartate carbamoyltransferase catalytic subunit: DMB37_07290.
3) N-Carbamoyl-L-aspartate <=> (S)-Dihydroorotate. Reaction R01993. No gene is listed for this step.
4) (S)-Dihydroorotate <=> Orotate. (S)-Dihydroorotate + Quinone <=> Orotate + Hydroquinone (R01868, EC 1.3.5.2). Catalysed by dihydroorotate dehydrogenase: DMB37_01675.
5) Orotate + 5-Phospho-alpha-D-ribose 1-diphosphate <=> Orotidine 5'-phosphate. Orotidine 5'-phosphate + Diphosphate <=> Orotate + 5-Phospho-alpha-D-ribose 1-diphosphate (R01870, EC 2.4.2.10). Catalysed by orotate phosphoribosyltransferase: DMB37_19020.
6) Orotidine 5'-phosphate <=> UMP. Orotidine 5'-phosphate <=> UMP + CO2 (R00965, EC 4.1.1.23). Catalysed by orotidine-5'-phosphate decarboxylase: pyrF (DMB37_07265).

Trehalose biosynthesis, D-glucose-1P => trehalose (module M00565, partly present)
1) D-Glucose 1-phosphate <=> ADP-glucose. Reaction R00948 (glgC), as in step 3 of module M00854.
2) ADP-glucose <=> Amylose. Reaction R02421. No gene is listed for this step.
3) Amylose <=> Starch. Reaction R02110 (DMB37_27290, DMB37_11045), as in step 5 of module M00854.
4) Starch <=> Maltodextrin. Starch + n H2O <=> (n+1) Maltodextrin (R11261, EC 3.2.1.68). Catalysed by isoamylase: glgX (DMB37_32610).
5) Maltodextrin <=> 1-alpha-D-[(1->4)-alpha-D-Glucosyl](n-1)-alpha-D-glucopyranoside (R01824, EC 5.4.99.15). Catalysed by (1->4)-alpha-D-glucan 1-alpha-D-glucosylmutase: treY (DMB37_32605).
6) 1-alpha-D-[(1->4)-alpha-D-Glucosyl](n-1)-alpha-D-glucopyranoside <=> alpha,alpha-Trehalose. 1-alpha-D-[(1->4)-alpha-D-Glucosyl](n-1)-alpha-D-glucopyranoside + H2O <=> alpha,alpha-Trehalose + Maltodextrin (R11256, EC 3.2.1.141). Catalysed by maltooligosyltrehalose trehalohydrolase: treZ (DMB37_32565).

Pyrimidine degradation, uracil => beta-alanine, thymine => 3-aminoisobutanoate (module M00046, partly present)
1) Uracil <=> 5,6-Dihydrouracil. Reaction R00978 or R00977. No gene is listed for this step.
2) 5,6-Dihydrouracil <=> 3-Ureidopropionate. 5,6-Dihydrouracil + H2O <=> 3-Ureidopropionate (R02269, EC 3.5.2.2). Catalysed by dihydropyrimidinase: hydA (DMB37_05850).
3) 3-Ureidopropionate <=> beta-Alanine. 3-Ureidopropionate + H2O <=> beta-Alanine + CO2 + Ammonia (R00905, EC 3.5.1.6). Catalysed by beta-ureidopropionase: DMB37_05855; beta-ureidopropionase / N-carbamoyl-L-amino-acid hydrolase: DMB37_38140.
4) New starting compound: Thymine <=> (R)-5,6-Dihydrothymine. Reaction R01415 or R11026. No gene is listed for this step.
5) (R)-5,6-Dihydrothymine <=> (R)-3-Ureidoisobutyrate. (R)-5,6-Dihydrothymine + H2O <=> (R)-3-Ureidoisobutyrate (R03055, EC 3.5.2.2). Catalysed by dihydropyrimidinase: hydA.
6) (R)-3-Ureidoisobutyrate <=> (R)-3-Amino-2-methylpropanoate. (R)-3-Ureidoisobutyrate + H2O <=> (R)-3-Amino-2-methylpropanoate + CO2 + Ammonia (R04666, EC 3.5.1.6). Catalysed by beta-ureidopropionase: DMB37_05855; beta-ureidopropionase / N-carbamoyl-L-amino-acid hydrolase: DMB37_38140.

Tyrosine degradation, tyrosine => homogentisate (module M00044, partly present)
1) L-Tyrosine <=> 3-(4-Hydroxyphenyl)pyruvate. L-Tyrosine + 2-Oxoglutarate <=> 3-(4-Hydroxyphenyl)pyruvate + L-Glutamate (R00734, EC 2.6.1.1, 2.6.1.9). Catalysed by aspartate aminotransferase: DMB37_12825; histidinol-phosphate aminotransferase: DMB37_20015, hisC, DMB37_31560, DMB37_32795.
2) 3-(4-Hydroxyphenyl)pyruvate <=> Homogentisate. 3-(4-Hydroxyphenyl)pyruvate + Oxygen <=> Homogentisate + CO2 (R02521, EC 1.13.11.27). Catalysed by 4-hydroxyphenylpyruvate dioxygenase: hppD (DMB37_03880), hppD (DMB37_17020).
3) Homogentisate <=> 4-Maleylacetoacetate. Homogentisate + Oxygen <=> 4-Maleylacetoacetate (R02519, EC 1.13.11.5). Catalysed by homogentisate 1,2-dioxygenase: DMB37_18540.
4) 4-Maleylacetoacetate <=> 4-Fumarylacetoacetate. Reaction R03181. No gene is listed for this step.
5) 4-Fumarylacetoacetate <=> Acetoacetate + Fumarate. Acetoacetate + Fumarate <=> 4-Fumarylacetoacetate + H2O (R01364, EC 3.7.1.2). Catalysed by fumarylacetoacetase: fahA (DMB37_18545).

Semi-phosphorylative Entner-Doudoroff pathway, gluconate => glycerate-3P (module M00308, partly present)
1) D-Gluconic acid <=> 2-Dehydro-3-deoxy-D-gluconate. Reaction R01538. No gene is listed for this step.
2) 2-Dehydro-3-deoxy-D-gluconate <=> 2-Dehydro-3-deoxy-6-phospho-D-gluconate. ATP + 2-Dehydro-3-deoxy-D-gluconate <=> ADP + 2-Dehydro-3-deoxy-6-phospho-D-gluconate (R01541, EC 2.7.1.45). Catalysed by 2-dehydro-3-deoxygluconokinase: DMB37_33445.
3) 2-Dehydro-3-deoxy-6-phospho-D-gluconate <=> D-Glyceraldehyde 3-phosphate + Pyruvate (R05605, EC 4.1.2.14). Catalysed by 2-dehydro-3-deoxyphosphogluconate aldolase / (4S)-4-hydroxy-2-oxoglutarate aldolase: DMB37_33460.
4) D-Glyceraldehyde 3-phosphate <=> 3-Phospho-D-glyceroyl phosphate. Reaction R01061 (gap), as in step 3 of module M00165.
5) 3-Phospho-D-glyceroyl phosphate <=> 3-Phospho-D-glycerate. Reaction R01512 (pgk), as in step 2 of module M00165.

Molybdenum cofactor biosynthesis, GTP => molybdenum cofactor (module M00880, partly present)
1) GTP <=> (8S)-3',8-Cyclo-7,8-dihydroguanosine 5'-triphosphate. GTP + S-Adenosyl-L-methionine + Reduced acceptor <=> (8S)-3',8-Cyclo-7,8-dihydroguanosine 5'-triphosphate + 5'-Deoxyadenosine + L-Methionine + Acceptor (R09394, EC 4.1.99.22). Catalysed by GTP 3',8-cyclase: DMB37_11295.
2) (8S)-3',8-Cyclo-7,8-dihydroguanosine 5'-triphosphate <=> Precursor Z. (8S)-3',8-Cyclo-7,8-dihydroguanosine 5'-triphosphate + H2O <=> Precursor Z + Diphosphate (R11372, EC 4.6.1.17). Catalysed by cyclic pyranopterin monophosphate synthase: DMB37_11305.
3) Precursor Z <=> Molybdopterin. Precursor Z + 2 Thiocarboxy-[sulfur-carrier protein] <=> Molybdopterin + 2 Sulfur-carrier protein (R09395, EC 2.8.1.12). Catalysed by molybdopterin synthase catalytic subunit: DMB37_11310.
4) Molybdopterin <=> Adenylated molybdopterin. Reaction R09726. No gene is listed for this step.
5) Adenylated molybdopterin <=> Molybdoenzyme molybdenum cofactor. Adenylated molybdopterin + Molybdate <=> Molybdoenzyme molybdenum cofactor + AMP + H2O (R09735, EC 2.10.1.1). Catalysed by molybdopterin molybdotransferase: DMB37_11300, DMB37_16295.

Betaine degradation, bacteria, betaine => pyruvate (module M00975, partly present)
1) Betaine <=> N,N-Dimethylglycine. Reaction R13016. No gene is listed for this step.
2) N,N-Dimethylglycine <=> Sarcosine. N,N-Dimethylglycine + Tetrahydrofolate + Oxygen <=> Sarcosine + 5,10-Methylenetetrahydrofolate + Hydrogen peroxide (R01564, EC 1.5.3.10). Catalysed by dimethylglycine oxidase: DMB37_02150.
3) Sarcosine <=> Glycine. Sarcosine + H2O + Oxygen <=> Glycine + Formaldehyde + Hydrogen peroxide (R00610, EC 1.5.3.1). Catalysed by sarcosine oxidase: DMB37_02145.
4) Glycine <=> L-Serine. 5,10-Methylenetetrahydrofolate + Glycine + H2O <=> Tetrahydrofolate + L-Serine (R00945, EC 2.1.2.1). Catalysed by glycine hydroxymethyltransferase: DMB37_02115, DMB37_14970.
5) L-Serine <=> Pyruvate. L-Serine <=> Pyruvate + Ammonia (R00220, EC 4.3.1.17, 4.3.1.19). Catalysed by L-serine dehydratase: DMB37_02110; threonine dehydratase: DMB37_00600, DMB37_12605, DMB37_29275, DMB37_32575, DMB37_33695.

Ergothioneine biosynthesis, bacteria, histidine => ergothioneine (module M01062, partly present)
1) L-Glutamate + L-Cysteine <=> gamma-L-Glutamyl-L-cysteine. ATP + L-Glutamate + L-Cysteine <=> ADP + Orthophosphate + gamma-L-Glutamyl-L-cysteine (R00894, EC 6.3.2.2). Catalysed by glutamate---cysteine ligase: egtA (DMB37_15945); glutamate---cysteine ligase / carboxylate-amine ligase: DMB37_02905, DMB37_18490, DMB37_37780.
2) New starting compound: L-Histidine <=> Hercynine. L-Histidine + 3 S-Adenosyl-L-methionine + H+ <=> Hercynine + 3 S-Adenosyl-L-homocysteine (R01169, EC 2.1.1.44). Catalysed by L-histidine Nalpha-methyltransferase: egtD (DMB37_15930).
